One subsystem of AGORA2 Bacillus cereus VD148, a genome-scale metabolic model of Bacillus cereus VD148, version 2.01: 5 reactions and 9 genes.

1. galactarate dehydratase, EC 4.2.1.42
   D-Galactarate => 5-Dehydro-4-deoxy-D-glucarate + Water  (cytosol)
   Genes: IK3_RS24700 or WP_001024157.1 or IK3_RS21375 or IK3_RS14480 or IK3_RS01485 or WP_000689421.1

2. 5-Dehydro-4-deoxy-D-glucarate hydro-lyase (decarboxylating), irreversible
   5-Dehydro-4-deoxy-D-glucarate + proton => 2,5-Dioxopentanoate + Carbon dioxide + Water  (cytosol)
   Genes: WP_000204568.1

3. L-gulono-1,4-lactone oxidase (EC 1.1.3.8)
   L-ascorbate + proton <=> L-xylo-Hexulonolactone  (cytosol)
   Genes: IK3_RS23780

4. L-gulono-1,4-lactone oxidase (EC 1.1.3.8)
   L-gulono-1,4-lactone + O2 => Hydrogen peroxide + L-xylo-Hexulonolactone  (cytosol)
   Genes: IK3_RS23780

5. L-Gulono-1,4-lactone lactonohydrolase
   L-gulono-1,4-lactone + Water <=> L-gulonate + proton  (cytosol)
   Genes: WP_001254060.1

Subsystem: Ascorbate and aldarate metabolism